One subsystem of SRR9206274.asm1 (Gibbons-Lab/2021_microbiome_course_data), a genome-scale metabolic model of an organism or community that the file does not name: 6 reactions and 4 genes.
The model file names no subsystems; reactions are grouped by the subsystem or pathway that their identifiers have in BiGG, VMH, KEGG or MetaCyc, so a group may be only a fragment of its pathway.

- 4-aminobenzoate-glutamate + H2O + H+ <-> 4-Aminobenzoate + D-Glutamate in the cytosol. DACL, no gene assigned.
- 2 Amino 4 hydroxy 6 hydroxymethyl 7 8 dihydropteridine + 4-Aminobenzoate -> Dihydropteroate + H2O in the cytosol. Dihydropteroate synthase, encoded by k141_40_200. MetaNetX MNXR142732.
- Folate + H+ + NADH -> 7,8-Dihydrofolate + NAD+ in the cytosol. Dihydrofolate:NAD+ oxidoreductase (EC 1.5.1.3), encoded by k141_131_203. KEGG R02235; MetaNetX MNXR97399.
- Dihydroneopterin -> 2 Amino 4 hydroxy 6 hydroxymethyl 7 8 dihydropteridine + Glycolaldehyde in the cytosol. Dihydroneopterin aldolase, encoded by k141_11_20 or k141_131_297. MetaNetX MNXR138235.
- Folate + 2 H+ + 2 NADH -> 2 NAD+ + 5,6,7,8-Tetrahydrofolate in the cytosol. 5,6,7,8-Tetrahydrofolate:NAD+ oxidoreductase (EC 1.5.1.3), encoded by k141_131_203. KEGG R00937; MetaNetX MNXR104809.
- Folate + 2 H+ + 2 NADPH -> 2 NADP+ + 5,6,7,8-Tetrahydrofolate in the cytosol. 5,6,7,8-Tetrahydrofolate:NADP+ oxidoreductase (EC 1.5.1.3), encoded by k141_131_203. KEGG R00940; MetaNetX MNXR104810.

Genes: k141_131_203, k141_11_20, k141_131_297, k141_40_200

Subsystem: Folate biosynthesis